One subsystem of KBase model GCF_000317575.1, a genome-scale metabolic model of Stanieria cyanosphaera PCC 7437: 6 reactions and 9 genes.
The model file names no subsystems; reactions are grouped by the subsystem or pathway that their identifiers have in BiGG, VMH, KEGG or MetaCyc, so a group may be only a fragment of its pathway.

- Glucose-1-phosphate + TTP <=> PPi + dTDPglucose in the cytosol. dTTP:alpha-D-glucose-1-phosphate thymidylyltransferase (EC 2.7.7.24), encoded by STA7437_RS13425.
- dTDPglucose => H2O + dTDP-4-oxo-6-deoxy-D-glucose in the cytosol. dTDPglucose 4,6-hydro-lyase (EC 4.2.1.46), encoded by STA7437_RS13420 and STA7437_RS07115.
- dTDP-4-oxo-6-deoxy-D-glucose <=> dTDP-4-oxo-L-rhamnose in the cytosol. dTDP-4-dehydro-6-deoxy-D-glucose 3,5-epimerase (EC 5.1.3.13), encoded by STA7437_RS13435.
- NADP + dTDP-rhamnose <=> NADPH + H+ + dTDP-4-oxo-L-rhamnose in the cytosol. dTDP-6-deoxy-L-mannose:NADP+ 4-oxidoreductase (EC 1.1.1.133), encoded by STA7437_RS13430 and STA7437_RS10690.
- H2O + Inositol 3-phosphate => Phosphate + L-Inositol in the cytosol. 1D-myo-Inositol 3-phosphate phosphohydrolase (EC 3.1.3.25), encoded by STA7437_RS07005.
- ATP + D-Glucose <=> ADP + H+ + D-glucose-6-phosphate in the cytosol. ATP:D-glucose 6-phosphotransferase (EC 2.7.1.1, 2.7.1.2), encoded by STA7437_RS04650 and STA7437_RS22095.

Genes: STA7437_RS13435, STA7437_RS13420, STA7437_RS07115, STA7437_RS13425, STA7437_RS07005, STA7437_RS04650, STA7437_RS22095, STA7437_RS13430, STA7437_RS10690

Subsystem: Streptomycin biosynthesis